The Consensus Genome-Scale Metabolic Model of Yeast (hongzhonglu/digital_cell_course): Beta-alanine metabolism
Organism: Saccharomyces cerevisiae S288C
4 reactions and 3 genes.

1. aldehyde dehydrogenase (3-aminopropanal, NAD), EC 1.2.1.3
   3-aminopropanal + H2O + NAD -> beta-alanine + 2 H+ + NADH  (cytoplasm)
   Genes: HFD1 or ALD3 or ALD2
   Evidence: PMID 12586697
   KEGG R00904; MetaNetX MNXR95748

2. beta-alanine:2-oxoglutarate aminotransferase, EC 2.6.1.19, 2.6.1.55
   2-oxoglutarate + beta-alanine <-> L-glutamate + 3-oxopropanoate  (cytoplasm)
   KEGG R00908; MetaNetX MNXR95862
   Note: metabolites observed in metabolomics data (PR #156)

3. 3-Oxopropanoate:NAD+ oxidoreductase (decarboxylating, CoA-acetylating), EC 1.2.1.-, 1.2.1.18, 1.2.1.27
   CoA + NAD + 3-oxopropanoate -> acetyl-CoA + CO2 + NADH  (cytoplasm)
   KEGG R00705; MetaNetX MNXR101665
   Note: metabolites observed in metabolomics data (PR #156)

4. 3-Oxopropanoate:NADP+ oxidoreductase (decarboxylating, CoA-acetylating), EC 1.2.1.-, 1.2.1.18
   CoA + NADP(+) + 3-oxopropanoate -> acetyl-CoA + CO2 + NADPH  (cytoplasm)
   KEGG R00706; MetaNetX MNXR106650
   Note: metabolites observed in metabolomics data (PR #156)